Pyrimidine catabolism in Lactococcus garvieae UNIUD074
Subsystem of AGORA2 Lactococcus garvieae UNIUD074, a genome-scale metabolic model of Lactococcus garvieae UNIUD074, version 2.01. It holds 13 reactions and 17 genes.
Reactions are grouped by the subsystem they have in other AGORA2 strains.

1. ATP:2-deoxy-5-hydroxymethylcytidine-5-diphosphate phosphotransferase
   2-Deoxy-5-hydroxymethylcytidine-5-diphosphate + ATP <-> 2-Deoxy-5-hydroxymethylcytidine-5-triphosphate + ADP  (cytoplasm)
   Genes: WP_004257430.1

2. Cytosine Deaminase, EC 3.5.4.1
   cytosine + H2O + H+ -> Ammonium + uracil  (cytoplasm)
   Genes: GEQ_RS0100510

3. Pyrimidine-Nucleoside Phosphorylase (Uracil), EC 2.4.2.2, 2.4.2.3
   phosphate + Uridine <-> alpha-D-Ribose 1-phosphate + uracil  (cytoplasm)
   Genes: WP_004256806.1 or GEQ_RS0106220

4. pyrimidine nucleoside phosphorylase cytosine, EC 2.4.2.2
   cytosine + alpha-D-Ribose 1-phosphate <-> Cytidine + phosphate  (cytoplasm)
   Genes: WP_004256806.1 or GEQ_RS0106220

5. Cytidine Deaminase, EC 3.5.4.5
   Cytidine + H2O + H+ -> Ammonium + Uridine  (cytoplasm)
   Genes: GEQ_RS0106205 or I6G86_RS06370 or GEQ_RS0100145

6. dCMP deaminase irreversible
   dCMP + H2O + H+ -> dUMP + Ammonium  (cytoplasm)
   Genes: I6G86_RS07405 or GEQ_RS0104935 or WP_019299364.1

7. dCTP aminohydrolase (dUMP-forming)
   dCTP + 2 H2O -> dUMP + Ammonium + Diphosphate  (cytoplasm)
   Genes: GEQ_RS0106205 or I6G86_RS06370

8. Deoxycytidine Deaminase, EC 3.5.4.5
   Deoxycytidine + H2O + H+ -> Deoxyuridine + Ammonium  (cytoplasm)
   Genes: I6G86_RS06370 or GEQ_RS0106205 or GEQ_RS0100145

9. NAD dependent dihydoorotic acid dehydrogenase
   (S)-dihydroorotate + NAD+ -> H+ + NADH + Orotate  (cytoplasm)
   Genes: 1017266.3.90_10.peg or 1017266.3.91_11.peg

10. DUTP Diphosphatase, EC 3.6.1.-, 3.6.1.23, 3.6.1.9
   dUTP + H2O -> dUMP + H+ + Diphosphate  (cytoplasm)
   Genes: GEQ_RS0109935 or WP_003133646.1 or GEQ_RS0105480 or WP_019299316.1

11. 5-Methylcytosine aminohydrolase, EC 3.5.4.1
   5-Methylcytosine + H2O + H+ -> Ammonium + Thymine  (cytoplasm)
   Genes: GEQ_RS0100510

12. 5, 6-Dihydrothymine:NAD+ Oxidoreductase, EC 1.3.1.1
   H+ + NADH + Thymine -> 5,6-dihydrothymine + NAD+  (cytoplasm)
   Genes: WP_019299070.1

13. 5, 6-Dihydrouracil:NAD+ Oxidoreductase, EC 1.3.1.1
   5,6-dihydrouracil + NAD+ -> H+ + NADH + uracil  (cytoplasm)
   Genes: WP_019299070.1

Genes: WP_004257430.1, GEQ_RS0100510, GEQ_RS0106205, I6G86_RS06370, GEQ_RS0100145, I6G86_RS07405, GEQ_RS0104935, WP_019299364.1, 1017266.3.90_10.peg, 1017266.3.91_11.peg, GEQ_RS0109935, WP_003133646.1, GEQ_RS0105480, WP_019299316.1, WP_004256806.1, GEQ_RS0106220, WP_019299070.1